One subsystem of ecModel (SysBioChalmers/EnzymeConstrained_humanModels), a genome-scale metabolic model of Homo sapiens: 10 reactions and 3 genes.

1. 3- (4-Hydroxyphenyl-)Lactate Formation, EC 1.1.1.222, 1.1.1.237
   4-hydroxyphenylpyruvate + H+ + NADH → NAD+ + 4-hydroxyphenyllactate  (mitochondria)

2. 4-Hydroxycinnamate Formation, EC 4.2.1.-
   4-hydroxyphenyllactate → H2O + 4-coumarate  (mitochondria)

3. P-Coumaroyl Coenzyme A Formation, EC 6.2.1.12
   ATP + CoA + 4-coumarate → AMP + PPi + 4-coumaroyl-CoA  (mitochondria)

4. 4-Hydroxybenzoyl Coenzyme A Formation
   CoA + H2O + NAD+ + 4-coumaroyl-CoA → acetyl-CoA + H+ + NADH + 4-hydroxybenzoyl-CoA  (mitochondria)

5. 4-Hydroxybenzoate Formation, EC 3.1.2.23
   H2O + 4-hydroxybenzoyl-CoA → 4-hydroxybenzoate + CoA + H+  (mitochondria)

6. Hydroxylation of 3-Decaprenyl-4-Hydroxybenzoate (NADH)
   3-decaprenyl-4-hydroxybenzoate + H+ + NADH + O2 → 3,4-dihydroxy-5-all-trans-decaprenylbenzoate + H2O + NAD+  (mitochondria)

7. Ubiquinone Biosynthesis Monooxgenase Coq6 (No1)
   2-methoxy-6-(all-trans-decaprenyl)phenol [mitochondria] + O2 [mitochondria] + 1.7147e-05 prot_Q9Y2Z9 [extracellular] → H2O [mitochondria] + 2-Decaprenyl-6-Methoxy-1,4-Benzoquinone [mitochondria]
   Genes: COQ6

8. Ubiquinone Biosynthesis Methyltransferase Coq5
   SAM + 2-Decaprenyl-6-Methoxy-1,4-Benzoquinone → H+ + SAH + 2-Decaprenyl-6-Methoxy-3-Methyl-1,4-Benzoquinone  (mitochondria)

9. Ubiquinone Biosynthesis Coq7 (No1)
   H+ [mitochondria] + NADPH [mitochondria] + O2 [mitochondria] + 2-Decaprenyl-6-Methoxy-3-Methyl-1,4-Benzoquinone [mitochondria] + 1.177e-05 prot_Q99807 [extracellular] → H2O [mitochondria] + NADP+ [mitochondria] + 2-Decaprenyl-5-Hydroxy-6-Methoxy-3-Methyl-1,4-Benzoquinone [mitochondria]
   Genes: COQ7

10. Methyltransferase Coq3 (No1)
   SAM [mitochondria] + 2-Decaprenyl-5-Hydroxy-6-Methoxy-3-Methyl-1,4-Benzoquinone [mitochondria] + 3.1566e-06 prot_Q9NZJ6 [extracellular] → H+ [mitochondria] + SAH [mitochondria] + ubiquinone [mitochondria]
   Genes: COQ3

Genes: COQ3, COQ6, COQ7

Subsystem: Ubiquinone synthesis